One subsystem of iGC535_input (zoey-rw/soil_microbe_GEMs), a genome-scale metabolic model of an organism or community that the file does not name: 9 reactions and 14 genes.
The model file names no subsystems; reactions are grouped by the subsystem or pathway that their identifiers have in BiGG, VMH, KEGG or MetaCyc, so a group may be only a fragment of its pathway.

- ATP + GTP + H2O + Sulfate → Adenosine 5'-phosphosulfate + GDP + Phosphate + Diphosphate in the cytosol. Sulfate adenyltransferase (EC 2.7.7.4), encoded by ALW85_RS04480 and ALW85_RS04485.
- Acetyl-CoA + L-Serine ⇌ O-Acetyl-L-serine + CoA in the cytosol. Serine O-acetyltransferase (EC 2.3.1.30), encoded by ALW85_RS03030 or ALW85_RS08825.
- O-Acetyl-L-serine + Hydrogen sulfide → Acetate + L-Cysteine + H+ in the cytosol. Cysteine synthase (EC 2.5.1.47, 2.5.1.65), encoded by ALW85_RS07550.
- L-Cysteine + H2O → Hydrogen sulfide + Ammonium + Pyruvate in the cytosol. Cysteine Desulfhydrase (EC 4.4.1.1, 4.4.1.28, 4.4.1.8), encoded by ALW85_RS12505.
- Cys Gly + H2O → L-Cysteine + Glycine in the cytosol. Alanyl aminopeptidase (cys-gly) (EC 3.4.11.1, 3.4.11.2, 3.4.11.23), encoded by ALW85_RS03285 or ALW85_RS02330.
- 3-Sulfino-L-alanine + 2 H+ → L-Alanine + Sulfur dioxide in the cytosol. L-cysteine sulfinic acid desulfurase (EC 4.1.1.12, 4.4.1.1), encoded by ALW85_RS07570.
- 3'-Phosphoadenylyl sulfate + Reduced thioredoxin → 2 H+ + Adenosine 3',5'-bisphosphate + Sulfite + Oxidized thioredoxin in the cytosol. Phosphoadenylyl-sulfate reductase (thioredoxin) (EC 1.8.4.8), encoded by ALW85_RS04475 and ALW85_RS05390.
- 5 H+ + 3 NADPH + Sulfite → 3 H2O + Hydrogen sulfide + 3 NADP+ in the cytosol. Sulfite reductase (NADPH2) (EC 1.8.1.2), encoded by ALW85_RS04460 and ALW85_RS04465.
- Glutaredoxin (reduced) + 3'-Phosphoadenylyl sulfate → Glutaredoxin (oxidized) + 2 H+ + Adenosine 3',5'-bisphosphate + Sulfite in the cytosol. Phosphoadenylyl-sulfate reductase (glutaredoxin) (EC 1.8.4.8), encoded by ALW85_RS04475 and ALW85_RS11555.

Genes: ALW85_RS12505, ALW85_RS07550, ALW85_RS04480, ALW85_RS04485, ALW85_RS03030, ALW85_RS08825, ALW85_RS03285, ALW85_RS02330, ALW85_RS07570, ALW85_RS04475, ALW85_RS05390, ALW85_RS11555, ALW85_RS04460, ALW85_RS04465

Subsystem: Cysteine Metabolism